One subsystem of Lactobacillus lindneri strain TMW 1.481 (Tjmoutinho/Lactobacillus), a genome-scale metabolic model of Fructilactobacillus lindneri: 4 reactions and 4 genes.
The model file names no subsystems; reactions are grouped by the subsystem or pathway that their identifiers have in BiGG, VMH, KEGG or MetaCyc, so a group may be only a fragment of its pathway.

1. Palmitoyl-CoA:retinol O-acyltransferase, EC 2.3.1.76
   Palmitoyl-CoA + Retinol ⇌ CoA + Retinol palmitate  (cytosol)
   Genes: 53444_._21_._peg_._1351

2. Acyl-CoA:retinol O-acyltransferase, EC 2.3.1.76
   Retinol + Acyl-CoA ⇌ CoA + H+ + Retinyl ester  (cytosol)
   Genes: 53444_._21_._peg_._1351

3. Retinol:NAD+ oxidoreductase, EC 1.1.1.1, 1.1.1.105
   NAD + Retinol ⇌ NADH + H+ + Retinal  (cytosol)
   Genes: 53444_._21_._peg_._504 or 53444_._21_._peg_._687 or 53444_._21_._peg_._688

4. Palmitoyl-CoA:retinol O-acyltransferase, EC 2.3.1.76
   Palmitoyl-CoA + 11-cis-Retinol ⇌ CoA + 11-cis-Retinyl palmitate  (cytosol)
   Genes: 53444_._21_._peg_._1351

Subsystem: Retinol metabolism